Probable phospholipid-transporting ATPase IIA (gene ATP9A, UniProt O75110, HMDBP01220, locus 20q13.2); also called ATPase class II type 9A (part 17 of 22)

Organism: Homo sapiens

Associated metabolites
PA(20:4(5Z,8Z,11Z,14Z)/20:4(6Z,8E,10E,14Z)-2OH(5S,12R)); PA(20:4(5Z,8Z,11Z,14Z)/20:4(7E,9E,11Z,13E)-3OH(5S,6R,15S)); PA(20:4(5Z,8Z,11Z,14Z)/20:4(8Z,11Z,14Z,17Z)); PA(20:4(5Z,8Z,11Z,14Z)/20:4(8Z,11Z,14Z,17Z)-2OH(5S,6R)); PA(20:4(5Z,8Z,11Z,14Z)/20:5(5Z,8Z,10E,14Z,17Z)-OH(12)); PA(20:4(5Z,8Z,11Z,14Z)/20:5(5Z,8Z,11Z,14Z,16E)-OH(18)); PA(20:4(5Z,8Z,11Z,14Z)/20:5(5Z,8Z,11Z,14Z,16E)-OH(18R)); PA(20:4(5Z,8Z,11Z,14Z)/20:5(5Z,8Z,11Z,14Z,17Z)); PA(20:4(5Z,8Z,11Z,14Z)/20:5(6E,8Z,11Z,14Z,17Z)-OH(5)); PA(20:4(5Z,8Z,11Z,14Z)/20:5(7Z,9Z,11E,13E,17Z)-3OH(5,6,15)); PA(20:4(5Z,8Z,11Z,14Z)/22:0); PA(20:4(5Z,8Z,11Z,14Z)/22:1(13Z)); PA(20:4(5Z,8Z,11Z,14Z)/22:2(13Z,16Z)); PA(20:4(5Z,8Z,11Z,14Z)/22:4(7Z,10Z,13Z,16Z)); PA(20:4(5Z,8Z,11Z,14Z)/22:5(4Z,7Z,10Z,13Z,16Z)); PA(20:4(5Z,8Z,11Z,14Z)/22:5(4Z,7Z,10Z,13Z,19Z)-O(16,17)); PA(20:4(5Z,8Z,11Z,14Z)/22:5(7Z,10Z,13Z,16Z,19Z)); PA(20:4(5Z,8Z,11Z,14Z)/22:6(4Z,7Z,10Z,12E,16Z,19Z)-OH(14)); PA(20:4(5Z,8Z,11Z,14Z)/22:6(4Z,7Z,10Z,13E,15E,19Z)-OH(17)); PA(20:4(5Z,8Z,11Z,14Z)/22:6(4Z,7Z,10Z,13Z,16Z,19Z)); PA(20:4(5Z,8Z,11Z,14Z)/22:6(4Z,7Z,11E,13Z,15E,19Z)-2OH(10S,17)); PA(20:4(5Z,8Z,11Z,14Z)/22:6(4Z,8Z,10Z,13Z,16Z,19Z)-OH(7)); PA(20:4(5Z,8Z,11Z,14Z)/22:6(5Z,7Z,10Z,13Z,16Z,19Z)-OH(4)); PA(20:4(5Z,8Z,11Z,14Z)/22:6(5Z,8E,10Z,13Z,15E,19Z)-2OH(7S, 17S)); PA(20:4(5Z,8Z,11Z,14Z)/24:0); PA(20:4(5Z,8Z,11Z,14Z)/24:1(15Z)); PA(20:4(5Z,8Z,11Z,14Z)/5-iso PGF2VI); PA(20:4(5Z,8Z,11Z,14Z)/6 keto-PGF1alpha); PA(20:4(5Z,8Z,11Z,14Z)/LTE4); PA(20:4(5Z,8Z,11Z,14Z)/PGD1); PA(20:4(5Z,8Z,11Z,14Z)/PGD2); PA(20:4(5Z,8Z,11Z,14Z)/PGE1); PA(20:4(5Z,8Z,11Z,14Z)/PGE2); PA(20:4(5Z,8Z,11Z,14Z)/PGF1alpha); PA(20:4(5Z,8Z,11Z,14Z)/PGF2alpha); PA(20:4(5Z,8Z,11Z,14Z)/PGJ2); PA(20:4(5Z,8Z,11Z,14Z)/TXB2); PA(20:4(6E,8Z,11Z,13E)-2OH(5S,15S)/10:0); PA(20:4(6E,8Z,11Z,13E)-2OH(5S,15S)/12:0); PA(20:4(6E,8Z,11Z,13E)-2OH(5S,15S)/13:0); PA(20:4(6E,8Z,11Z,13E)-2OH(5S,15S)/14:0); PA(20:4(6E,8Z,11Z,13E)-2OH(5S,15S)/14:1(9Z)); PA(20:4(6E,8Z,11Z,13E)-2OH(5S,15S)/15:0); PA(20:4(6E,8Z,11Z,13E)-2OH(5S,15S)/16:0); PA(20:4(6E,8Z,11Z,13E)-2OH(5S,15S)/16:1(9Z)); PA(20:4(6E,8Z,11Z,13E)-2OH(5S,15S)/17:0); PA(20:4(6E,8Z,11Z,13E)-2OH(5S,15S)/18:0); PA(20:4(6E,8Z,11Z,13E)-2OH(5S,15S)/18:1(11Z)); PA(20:4(6E,8Z,11Z,13E)-2OH(5S,15S)/18:1(9Z)); PA(20:4(6E,8Z,11Z,13E)-2OH(5S,15S)/18:2(9Z,11Z)); PA(20:4(6E,8Z,11Z,13E)-2OH(5S,15S)/18:2(9Z,12Z)); PA(20:4(6E,8Z,11Z,13E)-2OH(5S,15S)/18:3(6Z,9Z,12Z)); PA(20:4(6E,8Z,11Z,13E)-2OH(5S,15S)/18:3(9Z,12Z,15Z)); PA(20:4(6E,8Z,11Z,13E)-2OH(5S,15S)/18:4(6Z,9Z,12Z,15Z)); PA(20:4(6E,8Z,11Z,13E)-2OH(5S,15S)/19:0); PA(20:4(6E,8Z,11Z,13E)-2OH(5S,15S)/19:2(10Z,13Z)); PA(20:4(6E,8Z,11Z,13E)-2OH(5S,15S)/20:0); PA(20:4(6E,8Z,11Z,13E)-2OH(5S,15S)/20:1(11Z)); PA(20:4(6E,8Z,11Z,13E)-2OH(5S,15S)/20:2(11Z,14Z)); PA(20:4(6E,8Z,11Z,13E)-2OH(5S,15S)/20:3(5Z,8Z,11Z)); PA(20:4(6E,8Z,11Z,13E)-2OH(5S,15S)/20:3(8Z,11Z,14Z)); PA(20:4(6E,8Z,11Z,13E)-2OH(5S,15S)/20:4(5Z,8Z,11Z,14Z)); PA(20:4(6E,8Z,11Z,13E)-2OH(5S,15S)/20:4(8Z,11Z,14Z,17Z)); PA(20:4(6E,8Z,11Z,13E)-2OH(5S,15S)/20:5(5Z,8Z,11Z,14Z,17Z)); PA(20:4(6E,8Z,11Z,13E)-2OH(5S,15S)/21:0); PA(20:4(6E,8Z,11Z,13E)-2OH(5S,15S)/22:0); PA(20:4(6E,8Z,11Z,13E)-2OH(5S,15S)/22:1(13Z)); PA(20:4(6E,8Z,11Z,13E)-2OH(5S,15S)/22:2(13Z,16Z)); PA(20:4(6E,8Z,11Z,13E)-2OH(5S,15S)/22:4(7Z,10Z,13Z,16Z)); PA(20:4(6E,8Z,11Z,13E)-2OH(5S,15S)/22:5(4Z,7Z,10Z,13Z,16Z)); PA(20:4(6E,8Z,11Z,13E)-2OH(5S,15S)/22:5(7Z,10Z,13Z,16Z,19Z)); PA(20:4(6E,8Z,11Z,13E)-2OH(5S,15S)/22:6(4Z,7Z,10Z,13Z,16Z,19Z)); PA(20:4(6E,8Z,11Z,13E)-2OH(5S,15S)/24:0); PA(20:4(6E,8Z,11Z,13E)-2OH(5S,15S)/24:1(15Z)); PA(20:4(6E,8Z,11Z,13E)-2OH(5S,15S)/2:0); PA(20:4(6E,8Z,11Z,13E)-2OH(5S,15S)/8:0); PA(20:4(6E,8Z,11Z,13E)-2OH(5S,15S)/a-13:0); PA(20:4(6E,8Z,11Z,13E)-2OH(5S,15S)/a-15:0); PA(20:4(6E,8Z,11Z,13E)-2OH(5S,15S)/a-17:0); PA(20:4(6E,8Z,11Z,13E)-2OH(5S,15S)/a-21:0); PA(20:4(6E,8Z,11Z,13E)-2OH(5S,15S)/a-25:0); PA(20:4(6E,8Z,11Z,13E)-2OH(5S,15S)/i-12:0); PA(20:4(6E,8Z,11Z,13E)-2OH(5S,15S)/i-13:0); PA(20:4(6E,8Z,11Z,13E)-2OH(5S,15S)/i-14:0); PA(20:4(6E,8Z,11Z,13E)-2OH(5S,15S)/i-15:0); PA(20:4(6E,8Z,11Z,13E)-2OH(5S,15S)/i-16:0); PA(20:4(6E,8Z,11Z,13E)-2OH(5S,15S)/i-17:0); PA(20:4(6E,8Z,11Z,13E)-2OH(5S,15S)/i-18:0); PA(20:4(6E,8Z,11Z,13E)-2OH(5S,15S)/i-19:0); PA(20:4(6E,8Z,11Z,13E)-2OH(5S,15S)/i-20:0); PA(20:4(6E,8Z,11Z,13E)-2OH(5S,15S)/i-21:0); PA(20:4(6E,8Z,11Z,13E)-2OH(5S,15S)/i-22:0); PA(20:4(6E,8Z,11Z,13E)-2OH(5S,15S)/i-24:0); PA(20:4(6E,8Z,11Z,13E)-2OH(5S,15S)/P-16:0); PA(20:4(6E,8Z,11Z,14Z)+=O(5)/10:0); PA(20:4(6E,8Z,11Z,14Z)+=O(5)/12:0); PA(20:4(6E,8Z,11Z,14Z)+=O(5)/13:0); PA(20:4(6E,8Z,11Z,14Z)+=O(5)/14:0); PA(20:4(6E,8Z,11Z,14Z)+=O(5)/14:1(9Z)); PA(20:4(6E,8Z,11Z,14Z)+=O(5)/15:0); PA(20:4(6E,8Z,11Z,14Z)+=O(5)/16:0); PA(20:4(6E,8Z,11Z,14Z)+=O(5)/16:1(9Z)); PA(20:4(6E,8Z,11Z,14Z)+=O(5)/17:0); PA(20:4(6E,8Z,11Z,14Z)+=O(5)/18:0); PA(20:4(6E,8Z,11Z,14Z)+=O(5)/18:1(11Z)); PA(20:4(6E,8Z,11Z,14Z)+=O(5)/18:1(9Z)); PA(20:4(6E,8Z,11Z,14Z)+=O(5)/18:2(9Z,11Z)); PA(20:4(6E,8Z,11Z,14Z)+=O(5)/18:2(9Z,12Z)); PA(20:4(6E,8Z,11Z,14Z)+=O(5)/18:3(6Z,9Z,12Z)); PA(20:4(6E,8Z,11Z,14Z)+=O(5)/18:3(9Z,12Z,15Z)); PA(20:4(6E,8Z,11Z,14Z)+=O(5)/18:4(6Z,9Z,12Z,15Z)); PA(20:4(6E,8Z,11Z,14Z)+=O(5)/19:0); PA(20:4(6E,8Z,11Z,14Z)+=O(5)/19:2(10Z,13Z)); PA(20:4(6E,8Z,11Z,14Z)+=O(5)/20:0); PA(20:4(6E,8Z,11Z,14Z)+=O(5)/20:1(11Z)); PA(20:4(6E,8Z,11Z,14Z)+=O(5)/20:2(11Z,14Z)); PA(20:4(6E,8Z,11Z,14Z)+=O(5)/20:3(5Z,8Z,11Z)); PA(20:4(6E,8Z,11Z,14Z)+=O(5)/20:3(8Z,11Z,14Z)); PA(20:4(6E,8Z,11Z,14Z)+=O(5)/20:4(5Z,8Z,11Z,14Z)); PA(20:4(6E,8Z,11Z,14Z)+=O(5)/20:4(8Z,11Z,14Z,17Z)); PA(20:4(6E,8Z,11Z,14Z)+=O(5)/20:5(5Z,8Z,11Z,14Z,17Z)); PA(20:4(6E,8Z,11Z,14Z)+=O(5)/21:0); PA(20:4(6E,8Z,11Z,14Z)+=O(5)/22:0); PA(20:4(6E,8Z,11Z,14Z)+=O(5)/22:1(13Z)); PA(20:4(6E,8Z,11Z,14Z)+=O(5)/22:2(13Z,16Z)); PA(20:4(6E,8Z,11Z,14Z)+=O(5)/22:4(7Z,10Z,13Z,16Z)); PA(20:4(6E,8Z,11Z,14Z)+=O(5)/22:5(4Z,7Z,10Z,13Z,16Z)); PA(20:4(6E,8Z,11Z,14Z)+=O(5)/22:5(7Z,10Z,13Z,16Z,19Z)); PA(20:4(6E,8Z,11Z,14Z)+=O(5)/22:6(4Z,7Z,10Z,13Z,16Z,19Z)); PA(20:4(6E,8Z,11Z,14Z)+=O(5)/24:0); PA(20:4(6E,8Z,11Z,14Z)+=O(5)/24:1(15Z)); PA(20:4(6E,8Z,11Z,14Z)+=O(5)/2:0); PA(20:4(6E,8Z,11Z,14Z)+=O(5)/8:0); PA(20:4(6E,8Z,11Z,14Z)+=O(5)/a-13:0); PA(20:4(6E,8Z,11Z,14Z)+=O(5)/a-15:0); PA(20:4(6E,8Z,11Z,14Z)+=O(5)/a-17:0); PA(20:4(6E,8Z,11Z,14Z)+=O(5)/a-21:0); PA(20:4(6E,8Z,11Z,14Z)+=O(5)/a-25:0); PA(20:4(6E,8Z,11Z,14Z)+=O(5)/i-12:0); PA(20:4(6E,8Z,11Z,14Z)+=O(5)/i-13:0); PA(20:4(6E,8Z,11Z,14Z)+=O(5)/i-14:0); PA(20:4(6E,8Z,11Z,14Z)+=O(5)/i-15:0); PA(20:4(6E,8Z,11Z,14Z)+=O(5)/i-16:0); PA(20:4(6E,8Z,11Z,14Z)+=O(5)/i-17:0); PA(20:4(6E,8Z,11Z,14Z)+=O(5)/i-18:0); PA(20:4(6E,8Z,11Z,14Z)+=O(5)/i-19:0); PA(20:4(6E,8Z,11Z,14Z)+=O(5)/i-20:0); PA(20:4(6E,8Z,11Z,14Z)+=O(5)/i-21:0); PA(20:4(6E,8Z,11Z,14Z)+=O(5)/i-22:0); PA(20:4(6E,8Z,11Z,14Z)+=O(5)/i-24:0); PA(20:4(6E,8Z,11Z,14Z)+=O(5)/P-16:0); PA(20:4(6E,8Z,11Z,14Z)-OH(5S)/10:0); PA(20:4(6E,8Z,11Z,14Z)-OH(5S)/12:0); PA(20:4(6E,8Z,11Z,14Z)-OH(5S)/13:0); PA(20:4(6E,8Z,11Z,14Z)-OH(5S)/14:0); PA(20:4(6E,8Z,11Z,14Z)-OH(5S)/14:1(9Z)); PA(20:4(6E,8Z,11Z,14Z)-OH(5S)/15:0); PA(20:4(6E,8Z,11Z,14Z)-OH(5S)/16:0); PA(20:4(6E,8Z,11Z,14Z)-OH(5S)/16:1(9Z)); PA(20:4(6E,8Z,11Z,14Z)-OH(5S)/17:0); PA(20:4(6E,8Z,11Z,14Z)-OH(5S)/18:0); PA(20:4(6E,8Z,11Z,14Z)-OH(5S)/18:1(11Z)); PA(20:4(6E,8Z,11Z,14Z)-OH(5S)/18:1(9Z)); PA(20:4(6E,8Z,11Z,14Z)-OH(5S)/18:2(9Z,11Z)); PA(20:4(6E,8Z,11Z,14Z)-OH(5S)/18:2(9Z,12Z)); PA(20:4(6E,8Z,11Z,14Z)-OH(5S)/18:3(6Z,9Z,12Z)); PA(20:4(6E,8Z,11Z,14Z)-OH(5S)/18:3(9Z,12Z,15Z)); PA(20:4(6E,8Z,11Z,14Z)-OH(5S)/18:4(6Z,9Z,12Z,15Z)); PA(20:4(6E,8Z,11Z,14Z)-OH(5S)/19:0); PA(20:4(6E,8Z,11Z,14Z)-OH(5S)/19:2(10Z,13Z)); PA(20:4(6E,8Z,11Z,14Z)-OH(5S)/20:0); PA(20:4(6E,8Z,11Z,14Z)-OH(5S)/20:1(11Z)); PA(20:4(6E,8Z,11Z,14Z)-OH(5S)/20:2(11Z,14Z)); PA(20:4(6E,8Z,11Z,14Z)-OH(5S)/20:3(5Z,8Z,11Z)); PA(20:4(6E,8Z,11Z,14Z)-OH(5S)/20:3(8Z,11Z,14Z)); PA(20:4(6E,8Z,11Z,14Z)-OH(5S)/20:4(5Z,8Z,11Z,14Z)); PA(20:4(6E,8Z,11Z,14Z)-OH(5S)/20:4(8Z,11Z,14Z,17Z)); PA(20:4(6E,8Z,11Z,14Z)-OH(5S)/20:5(5Z,8Z,11Z,14Z,17Z)); PA(20:4(6E,8Z,11Z,14Z)-OH(5S)/21:0); PA(20:4(6E,8Z,11Z,14Z)-OH(5S)/22:0); PA(20:4(6E,8Z,11Z,14Z)-OH(5S)/22:1(13Z)); PA(20:4(6E,8Z,11Z,14Z)-OH(5S)/22:2(13Z,16Z)); PA(20:4(6E,8Z,11Z,14Z)-OH(5S)/22:4(7Z,10Z,13Z,16Z)); PA(20:4(6E,8Z,11Z,14Z)-OH(5S)/22:5(4Z,7Z,10Z,13Z,16Z)); PA(20:4(6E,8Z,11Z,14Z)-OH(5S)/22:5(7Z,10Z,13Z,16Z,19Z)); PA(20:4(6E,8Z,11Z,14Z)-OH(5S)/22:6(4Z,7Z,10Z,13Z,16Z,19Z)); PA(20:4(6E,8Z,11Z,14Z)-OH(5S)/24:0); PA(20:4(6E,8Z,11Z,14Z)-OH(5S)/24:1(15Z)); PA(20:4(6E,8Z,11Z,14Z)-OH(5S)/2:0); PA(20:4(6E,8Z,11Z,14Z)-OH(5S)/8:0); PA(20:4(6E,8Z,11Z,14Z)-OH(5S)/a-13:0); PA(20:4(6E,8Z,11Z,14Z)-OH(5S)/a-15:0); PA(20:4(6E,8Z,11Z,14Z)-OH(5S)/a-17:0); PA(20:4(6E,8Z,11Z,14Z)-OH(5S)/a-21:0); PA(20:4(6E,8Z,11Z,14Z)-OH(5S)/a-25:0); PA(20:4(6E,8Z,11Z,14Z)-OH(5S)/i-12:0); PA(20:4(6E,8Z,11Z,14Z)-OH(5S)/i-13:0); PA(20:4(6E,8Z,11Z,14Z)-OH(5S)/i-14:0); PA(20:4(6E,8Z,11Z,14Z)-OH(5S)/i-15:0); PA(20:4(6E,8Z,11Z,14Z)-OH(5S)/i-16:0); PA(20:4(6E,8Z,11Z,14Z)-OH(5S)/i-17:0); PA(20:4(6E,8Z,11Z,14Z)-OH(5S)/i-18:0); PA(20:4(6E,8Z,11Z,14Z)-OH(5S)/i-19:0); PA(20:4(6E,8Z,11Z,14Z)-OH(5S)/i-20:0); PA(20:4(6E,8Z,11Z,14Z)-OH(5S)/i-21:0); PA(20:4(6E,8Z,11Z,14Z)-OH(5S)/i-22:0); PA(20:4(6E,8Z,11Z,14Z)-OH(5S)/i-24:0); PA(20:4(6E,8Z,11Z,14Z)-OH(5S)/P-16:0); PA(20:4(6Z,8E,10E,14Z)-2OH(5S,12R)/10:0); PA(20:4(6Z,8E,10E,14Z)-2OH(5S,12R)/12:0); PA(20:4(6Z,8E,10E,14Z)-2OH(5S,12R)/13:0); PA(20:4(6Z,8E,10E,14Z)-2OH(5S,12R)/14:0); PA(20:4(6Z,8E,10E,14Z)-2OH(5S,12R)/14:1(9Z)); PA(20:4(6Z,8E,10E,14Z)-2OH(5S,12R)/15:0); PA(20:4(6Z,8E,10E,14Z)-2OH(5S,12R)/16:0); PA(20:4(6Z,8E,10E,14Z)-2OH(5S,12R)/16:1(9Z)); PA(20:4(6Z,8E,10E,14Z)-2OH(5S,12R)/17:0); PA(20:4(6Z,8E,10E,14Z)-2OH(5S,12R)/18:0); PA(20:4(6Z,8E,10E,14Z)-2OH(5S,12R)/18:1(11Z)); PA(20:4(6Z,8E,10E,14Z)-2OH(5S,12R)/18:1(9Z)); PA(20:4(6Z,8E,10E,14Z)-2OH(5S,12R)/18:2(9Z,11Z)); PA(20:4(6Z,8E,10E,14Z)-2OH(5S,12R)/18:2(9Z,12Z)); PA(20:4(6Z,8E,10E,14Z)-2OH(5S,12R)/18:3(6Z,9Z,12Z)); PA(20:4(6Z,8E,10E,14Z)-2OH(5S,12R)/18:3(9Z,12Z,15Z)); PA(20:4(6Z,8E,10E,14Z)-2OH(5S,12R)/18:4(6Z,9Z,12Z,15Z)); PA(20:4(6Z,8E,10E,14Z)-2OH(5S,12R)/19:0); PA(20:4(6Z,8E,10E,14Z)-2OH(5S,12R)/19:2(10Z,13Z)); PA(20:4(6Z,8E,10E,14Z)-2OH(5S,12R)/20:0); PA(20:4(6Z,8E,10E,14Z)-2OH(5S,12R)/20:1(11Z)); PA(20:4(6Z,8E,10E,14Z)-2OH(5S,12R)/20:2(11Z,14Z)); PA(20:4(6Z,8E,10E,14Z)-2OH(5S,12R)/20:3(5Z,8Z,11Z)); PA(20:4(6Z,8E,10E,14Z)-2OH(5S,12R)/20:3(8Z,11Z,14Z)); PA(20:4(6Z,8E,10E,14Z)-2OH(5S,12R)/20:4(5Z,8Z,11Z,14Z)); PA(20:4(6Z,8E,10E,14Z)-2OH(5S,12R)/20:4(8Z,11Z,14Z,17Z)); PA(20:4(6Z,8E,10E,14Z)-2OH(5S,12R)/20:5(5Z,8Z,11Z,14Z,17Z)); PA(20:4(6Z,8E,10E,14Z)-2OH(5S,12R)/21:0); PA(20:4(6Z,8E,10E,14Z)-2OH(5S,12R)/22:0); PA(20:4(6Z,8E,10E,14Z)-2OH(5S,12R)/22:1(13Z)); PA(20:4(6Z,8E,10E,14Z)-2OH(5S,12R)/22:2(13Z,16Z)); PA(20:4(6Z,8E,10E,14Z)-2OH(5S,12R)/22:4(7Z,10Z,13Z,16Z)); PA(20:4(6Z,8E,10E,14Z)-2OH(5S,12R)/22:5(4Z,7Z,10Z,13Z,16Z)); PA(20:4(6Z,8E,10E,14Z)-2OH(5S,12R)/22:5(7Z,10Z,13Z,16Z,19Z)); PA(20:4(6Z,8E,10E,14Z)-2OH(5S,12R)/22:6(4Z,7Z,10Z,13Z,16Z,19Z)); PA(20:4(6Z,8E,10E,14Z)-2OH(5S,12R)/24:0); PA(20:4(6Z,8E,10E,14Z)-2OH(5S,12R)/24:1(15Z)); PA(20:4(6Z,8E,10E,14Z)-2OH(5S,12R)/2:0); PA(20:4(6Z,8E,10E,14Z)-2OH(5S,12R)/8:0); PA(20:4(6Z,8E,10E,14Z)-2OH(5S,12R)/a-13:0); PA(20:4(6Z,8E,10E,14Z)-2OH(5S,12R)/a-15:0); PA(20:4(6Z,8E,10E,14Z)-2OH(5S,12R)/a-17:0); PA(20:4(6Z,8E,10E,14Z)-2OH(5S,12R)/a-21:0); PA(20:4(6Z,8E,10E,14Z)-2OH(5S,12R)/a-25:0); PA(20:4(6Z,8E,10E,14Z)-2OH(5S,12R)/i-12:0); PA(20:4(6Z,8E,10E,14Z)-2OH(5S,12R)/i-13:0); PA(20:4(6Z,8E,10E,14Z)-2OH(5S,12R)/i-14:0); PA(20:4(6Z,8E,10E,14Z)-2OH(5S,12R)/i-15:0); PA(20:4(6Z,8E,10E,14Z)-2OH(5S,12R)/i-16:0); PA(20:4(6Z,8E,10E,14Z)-2OH(5S,12R)/i-17:0); PA(20:4(6Z,8E,10E,14Z)-2OH(5S,12R)/i-18:0); PA(20:4(6Z,8E,10E,14Z)-2OH(5S,12R)/i-19:0); PA(20:4(6Z,8E,10E,14Z)-2OH(5S,12R)/i-20:0); PA(20:4(6Z,8E,10E,14Z)-2OH(5S,12R)/i-21:0); PA(20:4(6Z,8E,10E,14Z)-2OH(5S,12R)/i-22:0); PA(20:4(6Z,8E,10E,14Z)-2OH(5S,12R)/i-24:0); PA(20:4(6Z,8E,10E,14Z)-2OH(5S,12R)/P-16:0); PA(20:4(7E,9E,11Z,13E)-3OH(5S,6R,15S)/10:0); PA(20:4(7E,9E,11Z,13E)-3OH(5S,6R,15S)/12:0); PA(20:4(7E,9E,11Z,13E)-3OH(5S,6R,15S)/13:0); PA(20:4(7E,9E,11Z,13E)-3OH(5S,6R,15S)/14:0); PA(20:4(7E,9E,11Z,13E)-3OH(5S,6R,15S)/14:1(9Z)); PA(20:4(7E,9E,11Z,13E)-3OH(5S,6R,15S)/15:0); PA(20:4(7E,9E,11Z,13E)-3OH(5S,6R,15S)/16:0); PA(20:4(7E,9E,11Z,13E)-3OH(5S,6R,15S)/16:1(9Z)); PA(20:4(7E,9E,11Z,13E)-3OH(5S,6R,15S)/17:0); PA(20:4(7E,9E,11Z,13E)-3OH(5S,6R,15S)/18:0); PA(20:4(7E,9E,11Z,13E)-3OH(5S,6R,15S)/18:1(11Z)); PA(20:4(7E,9E,11Z,13E)-3OH(5S,6R,15S)/18:1(9Z)); PA(20:4(7E,9E,11Z,13E)-3OH(5S,6R,15S)/18:2(9Z,11Z)); PA(20:4(7E,9E,11Z,13E)-3OH(5S,6R,15S)/18:2(9Z,12Z)); PA(20:4(7E,9E,11Z,13E)-3OH(5S,6R,15S)/18:3(6Z,9Z,12Z)); PA(20:4(7E,9E,11Z,13E)-3OH(5S,6R,15S)/18:3(9Z,12Z,15Z)); PA(20:4(7E,9E,11Z,13E)-3OH(5S,6R,15S)/18:4(6Z,9Z,12Z,15Z)); PA(20:4(7E,9E,11Z,13E)-3OH(5S,6R,15S)/19:0); PA(20:4(7E,9E,11Z,13E)-3OH(5S,6R,15S)/19:2(10Z,13Z)); PA(20:4(7E,9E,11Z,13E)-3OH(5S,6R,15S)/20:0); PA(20:4(7E,9E,11Z,13E)-3OH(5S,6R,15S)/20:1(11Z)); PA(20:4(7E,9E,11Z,13E)-3OH(5S,6R,15S)/20:2(11Z,14Z)); PA(20:4(7E,9E,11Z,13E)-3OH(5S,6R,15S)/20:3(5Z,8Z,11Z)); PA(20:4(7E,9E,11Z,13E)-3OH(5S,6R,15S)/20:3(8Z,11Z,14Z)); PA(20:4(7E,9E,11Z,13E)-3OH(5S,6R,15S)/20:4(5Z,8Z,11Z,14Z)); PA(20:4(7E,9E,11Z,13E)-3OH(5S,6R,15S)/20:4(8Z,11Z,14Z,17Z)); PA(20:4(7E,9E,11Z,13E)-3OH(5S,6R,15S)/20:5(5Z,8Z,11Z,14Z,17Z)); PA(20:4(7E,9E,11Z,13E)-3OH(5S,6R,15S)/21:0); PA(20:4(7E,9E,11Z,13E)-3OH(5S,6R,15S)/22:0); PA(20:4(7E,9E,11Z,13E)-3OH(5S,6R,15S)/22:1(13Z)); PA(20:4(7E,9E,11Z,13E)-3OH(5S,6R,15S)/22:2(13Z,16Z)); PA(20:4(7E,9E,11Z,13E)-3OH(5S,6R,15S)/22:4(7Z,10Z,13Z,16Z)); PA(20:4(7E,9E,11Z,13E)-3OH(5S,6R,15S)/22:5(4Z,7Z,10Z,13Z,16Z)); PA(20:4(7E,9E,11Z,13E)-3OH(5S,6R,15S)/22:5(7Z,10Z,13Z,16Z,19Z)); PA(20:4(7E,9E,11Z,13E)-3OH(5S,6R,15S)/22:6(4Z,7Z,10Z,13Z,16Z,19Z)); PA(20:4(7E,9E,11Z,13E)-3OH(5S,6R,15S)/24:0); PA(20:4(7E,9E,11Z,13E)-3OH(5S,6R,15S)/24:1(15Z)); PA(20:4(7E,9E,11Z,13E)-3OH(5S,6R,15S)/2:0); PA(20:4(7E,9E,11Z,13E)-3OH(5S,6R,15S)/8:0); PA(20:4(7E,9E,11Z,13E)-3OH(5S,6R,15S)/a-13:0); PA(20:4(7E,9E,11Z,13E)-3OH(5S,6R,15S)/a-15:0); PA(20:4(7E,9E,11Z,13E)-3OH(5S,6R,15S)/a-17:0); PA(20:4(7E,9E,11Z,13E)-3OH(5S,6R,15S)/a-21:0); PA(20:4(7E,9E,11Z,13E)-3OH(5S,6R,15S)/a-25:0); PA(20:4(7E,9E,11Z,13E)-3OH(5S,6R,15S)/i-12:0); PA(20:4(7E,9E,11Z,13E)-3OH(5S,6R,15S)/i-13:0); PA(20:4(7E,9E,11Z,13E)-3OH(5S,6R,15S)/i-14:0); PA(20:4(7E,9E,11Z,13E)-3OH(5S,6R,15S)/i-15:0); PA(20:4(7E,9E,11Z,13E)-3OH(5S,6R,15S)/i-16:0); PA(20:4(7E,9E,11Z,13E)-3OH(5S,6R,15S)/i-17:0); PA(20:4(7E,9E,11Z,13E)-3OH(5S,6R,15S)/i-18:0); PA(20:4(7E,9E,11Z,13E)-3OH(5S,6R,15S)/i-19:0); PA(20:4(7E,9E,11Z,13E)-3OH(5S,6R,15S)/i-20:0); PA(20:4(7E,9E,11Z,13E)-3OH(5S,6R,15S)/i-21:0); PA(20:4(7E,9E,11Z,13E)-3OH(5S,6R,15S)/i-22:0); PA(20:4(7E,9E,11Z,13E)-3OH(5S,6R,15S)/i-24:0); PA(20:4(7E,9E,11Z,13E)-3OH(5S,6R,15S)/P-16:0); PA(20:4(8Z,11Z,14Z,17Z)-2OH(5S,6R)/10:0); PA(20:4(8Z,11Z,14Z,17Z)-2OH(5S,6R)/12:0); PA(20:4(8Z,11Z,14Z,17Z)-2OH(5S,6R)/13:0); PA(20:4(8Z,11Z,14Z,17Z)-2OH(5S,6R)/14:0); PA(20:4(8Z,11Z,14Z,17Z)-2OH(5S,6R)/14:1(9Z)); PA(20:4(8Z,11Z,14Z,17Z)-2OH(5S,6R)/15:0); PA(20:4(8Z,11Z,14Z,17Z)-2OH(5S,6R)/16:0); PA(20:4(8Z,11Z,14Z,17Z)-2OH(5S,6R)/16:1(9Z)); PA(20:4(8Z,11Z,14Z,17Z)-2OH(5S,6R)/17:0); PA(20:4(8Z,11Z,14Z,17Z)-2OH(5S,6R)/18:0); PA(20:4(8Z,11Z,14Z,17Z)-2OH(5S,6R)/18:1(11Z)); PA(20:4(8Z,11Z,14Z,17Z)-2OH(5S,6R)/18:1(9Z)); PA(20:4(8Z,11Z,14Z,17Z)-2OH(5S,6R)/18:2(9Z,11Z)); PA(20:4(8Z,11Z,14Z,17Z)-2OH(5S,6R)/18:2(9Z,12Z)); PA(20:4(8Z,11Z,14Z,17Z)-2OH(5S,6R)/18:3(6Z,9Z,12Z)); PA(20:4(8Z,11Z,14Z,17Z)-2OH(5S,6R)/18:3(9Z,12Z,15Z)); PA(20:4(8Z,11Z,14Z,17Z)-2OH(5S,6R)/18:4(6Z,9Z,12Z,15Z)); PA(20:4(8Z,11Z,14Z,17Z)-2OH(5S,6R)/19:0); PA(20:4(8Z,11Z,14Z,17Z)-2OH(5S,6R)/19:2(10Z,13Z)); PA(20:4(8Z,11Z,14Z,17Z)-2OH(5S,6R)/20:0); PA(20:4(8Z,11Z,14Z,17Z)-2OH(5S,6R)/20:1(11Z)); PA(20:4(8Z,11Z,14Z,17Z)-2OH(5S,6R)/20:2(11Z,14Z)); PA(20:4(8Z,11Z,14Z,17Z)-2OH(5S,6R)/20:3(5Z,8Z,11Z)); PA(20:4(8Z,11Z,14Z,17Z)-2OH(5S,6R)/20:3(8Z,11Z,14Z)); PA(20:4(8Z,11Z,14Z,17Z)-2OH(5S,6R)/20:4(5Z,8Z,11Z,14Z)); PA(20:4(8Z,11Z,14Z,17Z)-2OH(5S,6R)/20:4(8Z,11Z,14Z,17Z)); PA(20:4(8Z,11Z,14Z,17Z)-2OH(5S,6R)/20:5(5Z,8Z,11Z,14Z,17Z)); PA(20:4(8Z,11Z,14Z,17Z)-2OH(5S,6R)/21:0); PA(20:4(8Z,11Z,14Z,17Z)-2OH(5S,6R)/22:0); PA(20:4(8Z,11Z,14Z,17Z)-2OH(5S,6R)/22:1(13Z)); PA(20:4(8Z,11Z,14Z,17Z)-2OH(5S,6R)/22:2(13Z,16Z)); PA(20:4(8Z,11Z,14Z,17Z)-2OH(5S,6R)/22:4(7Z,10Z,13Z,16Z)); PA(20:4(8Z,11Z,14Z,17Z)-2OH(5S,6R)/22:5(4Z,7Z,10Z,13Z,16Z)); PA(20:4(8Z,11Z,14Z,17Z)-2OH(5S,6R)/22:5(7Z,10Z,13Z,16Z,19Z)); PA(20:4(8Z,11Z,14Z,17Z)-2OH(5S,6R)/22:6(4Z,7Z,10Z,13Z,16Z,19Z)); PA(20:4(8Z,11Z,14Z,17Z)-2OH(5S,6R)/24:0); PA(20:4(8Z,11Z,14Z,17Z)-2OH(5S,6R)/24:1(15Z)); PA(20:4(8Z,11Z,14Z,17Z)-2OH(5S,6R)/2:0); PA(20:4(8Z,11Z,14Z,17Z)-2OH(5S,6R)/8:0); PA(20:4(8Z,11Z,14Z,17Z)-2OH(5S,6R)/a-13:0); PA(20:4(8Z,11Z,14Z,17Z)-2OH(5S,6R)/a-15:0); PA(20:4(8Z,11Z,14Z,17Z)-2OH(5S,6R)/a-17:0); PA(20:4(8Z,11Z,14Z,17Z)-2OH(5S,6R)/a-21:0); PA(20:4(8Z,11Z,14Z,17Z)-2OH(5S,6R)/a-25:0); PA(20:4(8Z,11Z,14Z,17Z)-2OH(5S,6R)/i-12:0); PA(20:4(8Z,11Z,14Z,17Z)-2OH(5S,6R)/i-13:0); PA(20:4(8Z,11Z,14Z,17Z)-2OH(5S,6R)/i-14:0); PA(20:4(8Z,11Z,14Z,17Z)-2OH(5S,6R)/i-15:0); PA(20:4(8Z,11Z,14Z,17Z)-2OH(5S,6R)/i-16:0); PA(20:4(8Z,11Z,14Z,17Z)-2OH(5S,6R)/i-17:0); PA(20:4(8Z,11Z,14Z,17Z)-2OH(5S,6R)/i-18:0); PA(20:4(8Z,11Z,14Z,17Z)-2OH(5S,6R)/i-19:0); PA(20:4(8Z,11Z,14Z,17Z)-2OH(5S,6R)/i-20:0); PA(20:4(8Z,11Z,14Z,17Z)-2OH(5S,6R)/i-21:0); PA(20:4(8Z,11Z,14Z,17Z)-2OH(5S,6R)/i-22:0); PA(20:4(8Z,11Z,14Z,17Z)-2OH(5S,6R)/i-24:0); PA(20:4(8Z,11Z,14Z,17Z)-2OH(5S,6R)/P-16:0); PA(20:4(8Z,11Z,14Z,17Z)/14:0); PA(20:4(8Z,11Z,14Z,17Z)/14:1(9Z)); PA(20:4(8Z,11Z,14Z,17Z)/15:0); PA(20:4(8Z,11Z,14Z,17Z)/16:0); PA(20:4(8Z,11Z,14Z,17Z)/16:1(9Z)); PA(20:4(8Z,11Z,14Z,17Z)/18:0); PA(20:4(8Z,11Z,14Z,17Z)/18:1(11Z)); PA(20:4(8Z,11Z,14Z,17Z)/18:1(12Z)-2OH(9,10)); PA(20:4(8Z,11Z,14Z,17Z)/18:1(12Z)-O(9S,10R)); PA(20:4(8Z,11Z,14Z,17Z)/18:1(9Z)); PA(20:4(8Z,11Z,14Z,17Z)/18:1(9Z)-O(12,13)); PA(20:4(8Z,11Z,14Z,17Z)/18:2(10E,12Z)+=O(9)); PA(20:4(8Z,11Z,14Z,17Z)/18:2(9Z,11E)+=O(13)); PA(20:4(8Z,11Z,14Z,17Z)/18:2(9Z,12Z)); PA(20:4(8Z,11Z,14Z,17Z)/18:3(10,12,15)-OH(9)); PA(20:4(8Z,11Z,14Z,17Z)/18:3(6Z,9Z,12Z)); PA(20:4(8Z,11Z,14Z,17Z)/18:3(9,11,15)-OH(13)); PA(20:4(8Z,11Z,14Z,17Z)/18:3(9Z,12Z,15Z)); PA(20:4(8Z,11Z,14Z,17Z)/18:4(6Z,9Z,12Z,15Z)); PA(20:4(8Z,11Z,14Z,17Z)/20:0); PA(20:4(8Z,11Z,14Z,17Z)/20:1(11Z)); PA(20:4(8Z,11Z,14Z,17Z)/20:2(11Z,14Z)); PA(20:4(8Z,11Z,14Z,17Z)/20:3(5Z,11Z,14Z)-O(8,9)); PA(20:4(8Z,11Z,14Z,17Z)/20:3(5Z,8Z,11Z)); PA(20:4(8Z,11Z,14Z,17Z)/20:3(5Z,8Z,11Z)-O(14R,15S)); PA(20:4(8Z,11Z,14Z,17Z)/20:3(5Z,8Z,14Z)-O(11S,12R)); PA(20:4(8Z,11Z,14Z,17Z)/20:3(6,8,11)-OH(5)); PA(20:4(8Z,11Z,14Z,17Z)/20:3(8Z,11Z,14Z)); PA(20:4(8Z,11Z,14Z,17Z)/20:3(8Z,11Z,14Z)-2OH(5,6)); PA(20:4(8Z,11Z,14Z,17Z)/20:3(8Z,11Z,14Z)-O(5,6)); PA(20:4(8Z,11Z,14Z,17Z)/20:4(5E,8Z,12Z,14Z)-OH(11R)); PA(20:4(8Z,11Z,14Z,17Z)/20:4(5Z,7E,11Z,14Z)-OH(9)); PA(20:4(8Z,11Z,14Z,17Z)/20:4(5Z,8Z,10E,14Z)-OH(12S)); PA(20:4(8Z,11Z,14Z,17Z)/20:4(5Z,8Z,11Z,13E)+=O(15)); PA(20:4(8Z,11Z,14Z,17Z)/20:4(5Z,8Z,11Z,13E)-OH(15S)); PA(20:4(8Z,11Z,14Z,17Z)/20:4(5Z,8Z,11Z,14Z)); PA(20:4(8Z,11Z,14Z,17Z)/20:4(5Z,8Z,11Z,14Z)-OH(16R)); PA(20:4(8Z,11Z,14Z,17Z)/20:4(5Z,8Z,11Z,14Z)-OH(17)); PA(20:4(8Z,11Z,14Z,17Z)/20:4(5Z,8Z,11Z,14Z)-OH(18R)); PA(20:4(8Z,11Z,14Z,17Z)/20:4(5Z,8Z,11Z,14Z)-OH(19S)); PA(20:4(8Z,11Z,14Z,17Z)/20:4(5Z,8Z,11Z,14Z)-OH(20)); PA(20:4(8Z,11Z,14Z,17Z)/20:4(6E,8Z,11Z,13E)-2OH(5S,15S)); PA(20:4(8Z,11Z,14Z,17Z)/20:4(6E,8Z,11Z,14Z)+=O(5)); PA(20:4(8Z,11Z,14Z,17Z)/20:4(6E,8Z,11Z,14Z)-OH(5S)); PA(20:4(8Z,11Z,14Z,17Z)/20:4(6Z,8E,10E,14Z)-2OH(5S,12R)); PA(20:4(8Z,11Z,14Z,17Z)/20:4(7E,9E,11Z,13E)-3OH(5S,6R,15S)); PA(20:4(8Z,11Z,14Z,17Z)/20:4(8Z,11Z,14Z,17Z)); PA(20:4(8Z,11Z,14Z,17Z)/20:4(8Z,11Z,14Z,17Z)-2OH(5S,6R)); PA(20:4(8Z,11Z,14Z,17Z)/20:5(5Z,8Z,10E,14Z,17Z)-OH(12)); PA(20:4(8Z,11Z,14Z,17Z)/20:5(5Z,8Z,11Z,14Z,16E)-OH(18)); PA(20:4(8Z,11Z,14Z,17Z)/20:5(5Z,8Z,11Z,14Z,16E)-OH(18R)); PA(20:4(8Z,11Z,14Z,17Z)/20:5(5Z,8Z,11Z,14Z,17Z)); PA(20:4(8Z,11Z,14Z,17Z)/20:5(6E,8Z,11Z,14Z,17Z)-OH(5)); PA(20:4(8Z,11Z,14Z,17Z)/20:5(7Z,9Z,11E,13E,17Z)-3OH(5,6,15)); PA(20:4(8Z,11Z,14Z,17Z)/22:0); PA(20:4(8Z,11Z,14Z,17Z)/22:1(13Z)); PA(20:4(8Z,11Z,14Z,17Z)/22:2(13Z,16Z)); PA(20:4(8Z,11Z,14Z,17Z)/22:4(7Z,10Z,13Z,16Z)); PA(20:4(8Z,11Z,14Z,17Z)/22:5(4Z,7Z,10Z,13Z,16Z)); PA(20:4(8Z,11Z,14Z,17Z)/22:5(4Z,7Z,10Z,13Z,19Z)-O(16,17)); PA(20:4(8Z,11Z,14Z,17Z)/22:5(7Z,10Z,13Z,16Z,19Z)); PA(20:4(8Z,11Z,14Z,17Z)/22:6(4Z,7Z,10Z,12E,16Z,19Z)-OH(14)); PA(20:4(8Z,11Z,14Z,17Z)/22:6(4Z,7Z,10Z,13E,15E,19Z)-OH(17)); PA(20:4(8Z,11Z,14Z,17Z)/22:6(4Z,7Z,10Z,13Z,16Z,19Z)); PA(20:4(8Z,11Z,14Z,17Z)/22:6(4Z,7Z,11E,13Z,15E,19Z)-2OH(10S,17)); PA(20:4(8Z,11Z,14Z,17Z)/22:6(4Z,8Z,10Z,13Z,16Z,19Z)-OH(7)); PA(20:4(8Z,11Z,14Z,17Z)/22:6(5Z,7Z,10Z,13Z,16Z,19Z)-OH(4)); PA(20:4(8Z,11Z,14Z,17Z)/22:6(5Z,8E,10Z,13Z,15E,19Z)-2OH(7S, 17S)); PA(20:4(8Z,11Z,14Z,17Z)/24:0); PA(20:4(8Z,11Z,14Z,17Z)/24:1(15Z)); PA(20:4(8Z,11Z,14Z,17Z)/5-iso PGF2VI); PA(20:4(8Z,11Z,14Z,17Z)/6 keto-PGF1alpha); PA(20:4(8Z,11Z,14Z,17Z)/LTE4); PA(20:4(8Z,11Z,14Z,17Z)/PGD1); PA(20:4(8Z,11Z,14Z,17Z)/PGD2); PA(20:4(8Z,11Z,14Z,17Z)/PGE1); PA(20:4(8Z,11Z,14Z,17Z)/PGE2); PA(20:4(8Z,11Z,14Z,17Z)/PGF1alpha); PA(20:4(8Z,11Z,14Z,17Z)/PGF2alpha); PA(20:4(8Z,11Z,14Z,17Z)/PGJ2); PA(20:4(8Z,11Z,14Z,17Z)/TXB2); PA(20:5(5Z,8Z,10E,14Z,17Z)-OH(12)/10:0); PA(20:5(5Z,8Z,10E,14Z,17Z)-OH(12)/12:0); PA(20:5(5Z,8Z,10E,14Z,17Z)-OH(12)/13:0); PA(20:5(5Z,8Z,10E,14Z,17Z)-OH(12)/14:0); PA(20:5(5Z,8Z,10E,14Z,17Z)-OH(12)/14:1(9Z)); PA(20:5(5Z,8Z,10E,14Z,17Z)-OH(12)/15:0); PA(20:5(5Z,8Z,10E,14Z,17Z)-OH(12)/16:0); PA(20:5(5Z,8Z,10E,14Z,17Z)-OH(12)/16:1(9Z)); PA(20:5(5Z,8Z,10E,14Z,17Z)-OH(12)/17:0); PA(20:5(5Z,8Z,10E,14Z,17Z)-OH(12)/18:0); PA(20:5(5Z,8Z,10E,14Z,17Z)-OH(12)/18:1(11Z)); PA(20:5(5Z,8Z,10E,14Z,17Z)-OH(12)/18:1(9Z)); PA(20:5(5Z,8Z,10E,14Z,17Z)-OH(12)/18:2(9Z,11Z)); PA(20:5(5Z,8Z,10E,14Z,17Z)-OH(12)/18:2(9Z,12Z)); PA(20:5(5Z,8Z,10E,14Z,17Z)-OH(12)/18:3(6Z,9Z,12Z)); PA(20:5(5Z,8Z,10E,14Z,17Z)-OH(12)/18:3(9Z,12Z,15Z)); PA(20:5(5Z,8Z,10E,14Z,17Z)-OH(12)/18:4(6Z,9Z,12Z,15Z)); PA(20:5(5Z,8Z,10E,14Z,17Z)-OH(12)/19:0); PA(20:5(5Z,8Z,10E,14Z,17Z)-OH(12)/19:2(10Z,13Z)); PA(20:5(5Z,8Z,10E,14Z,17Z)-OH(12)/20:0); PA(20:5(5Z,8Z,10E,14Z,17Z)-OH(12)/20:1(11Z)); PA(20:5(5Z,8Z,10E,14Z,17Z)-OH(12)/20:2(11Z,14Z)); PA(20:5(5Z,8Z,10E,14Z,17Z)-OH(12)/20:3(5Z,8Z,11Z)); PA(20:5(5Z,8Z,10E,14Z,17Z)-OH(12)/20:3(8Z,11Z,14Z)); PA(20:5(5Z,8Z,10E,14Z,17Z)-OH(12)/20:4(5Z,8Z,11Z,14Z)); PA(20:5(5Z,8Z,10E,14Z,17Z)-OH(12)/20:4(8Z,11Z,14Z,17Z)); PA(20:5(5Z,8Z,10E,14Z,17Z)-OH(12)/20:5(5Z,8Z,11Z,14Z,17Z)); PA(20:5(5Z,8Z,10E,14Z,17Z)-OH(12)/21:0); PA(20:5(5Z,8Z,10E,14Z,17Z)-OH(12)/22:0); PA(20:5(5Z,8Z,10E,14Z,17Z)-OH(12)/22:1(13Z)); PA(20:5(5Z,8Z,10E,14Z,17Z)-OH(12)/22:2(13Z,16Z)); PA(20:5(5Z,8Z,10E,14Z,17Z)-OH(12)/22:4(7Z,10Z,13Z,16Z)); PA(20:5(5Z,8Z,10E,14Z,17Z)-OH(12)/22:5(4Z,7Z,10Z,13Z,16Z)); PA(20:5(5Z,8Z,10E,14Z,17Z)-OH(12)/22:5(7Z,10Z,13Z,16Z,19Z)); PA(20:5(5Z,8Z,10E,14Z,17Z)-OH(12)/22:6(4Z,7Z,10Z,13Z,16Z,19Z)); PA(20:5(5Z,8Z,10E,14Z,17Z)-OH(12)/24:0); PA(20:5(5Z,8Z,10E,14Z,17Z)-OH(12)/24:1(15Z)); PA(20:5(5Z,8Z,10E,14Z,17Z)-OH(12)/2:0); PA(20:5(5Z,8Z,10E,14Z,17Z)-OH(12)/8:0); PA(20:5(5Z,8Z,10E,14Z,17Z)-OH(12)/a-13:0); PA(20:5(5Z,8Z,10E,14Z,17Z)-OH(12)/a-15:0); PA(20:5(5Z,8Z,10E,14Z,17Z)-OH(12)/a-17:0); PA(20:5(5Z,8Z,10E,14Z,17Z)-OH(12)/a-21:0); PA(20:5(5Z,8Z,10E,14Z,17Z)-OH(12)/a-25:0); PA(20:5(5Z,8Z,10E,14Z,17Z)-OH(12)/i-12:0); PA(20:5(5Z,8Z,10E,14Z,17Z)-OH(12)/i-13:0); PA(20:5(5Z,8Z,10E,14Z,17Z)-OH(12)/i-14:0); PA(20:5(5Z,8Z,10E,14Z,17Z)-OH(12)/i-15:0); PA(20:5(5Z,8Z,10E,14Z,17Z)-OH(12)/i-16:0); PA(20:5(5Z,8Z,10E,14Z,17Z)-OH(12)/i-17:0); PA(20:5(5Z,8Z,10E,14Z,17Z)-OH(12)/i-18:0); PA(20:5(5Z,8Z,10E,14Z,17Z)-OH(12)/i-19:0); PA(20:5(5Z,8Z,10E,14Z,17Z)-OH(12)/i-20:0); PA(20:5(5Z,8Z,10E,14Z,17Z)-OH(12)/i-21:0); PA(20:5(5Z,8Z,10E,14Z,17Z)-OH(12)/i-22:0); PA(20:5(5Z,8Z,10E,14Z,17Z)-OH(12)/i-24:0); PA(20:5(5Z,8Z,10E,14Z,17Z)-OH(12)/P-16:0); PA(20:5(5Z,8Z,11Z,14Z,16E)-OH(18)/10:0); PA(20:5(5Z,8Z,11Z,14Z,16E)-OH(18)/12:0); PA(20:5(5Z,8Z,11Z,14Z,16E)-OH(18)/13:0)